One subsystem of AGORA2 Escherichia coli KTE211, a genome-scale metabolic model of Escherichia coli KTE211, version 2.01: 8 reactions and 8 genes.

- CMP-N-acetyl-beta-neuraminate(2-) + alpha-N-acetylneuraminosyl-(2->3)-beta-D-galactosyl-(1->4)-beta-D-glucosylceramide(1-) <=> CMP + GD3 + H+ in the cytosol. CMP-N-acetylneuraminate:alpha-N-acetylneuraminyl-2,3-beta-D-galactoside alpha-2,8-N-acetylneuraminyltransferase, encoded by A15W_RS17960 or WP_000347219.1.
- alpha-N-Acetylneuraminyl-2,3-beta-D-galactosyl-R + CMP-N-acetyl-beta-neuraminate(2-) <=> alpha-N-Acetylneuraminyl-2,8-alpha-N-acetylneuraminyl-2,3-beta-D- galactosyl-R + CMP + H+ in the cytosol. CMP-N-acetylneuraminate:alpha-N-acetylneuraminyl-2,3-beta-D-galactoside alpha-2,8-N-acetylneuraminyltransferase, encoded by A15W_RS17960 or WP_000347219.1.
- N-acetylneuraminate + GT1b <=> GQ1 + H2O in the cytosol. Acylneuraminyl hydrolase, encoded by WP_000871487.1.
- N-acetylneuraminate + D-galactosyl-N-acylsphingosine + H+ <=> N-Acetylneuraminyl-Galactosylceramide + H2O in the cytosol. Acylneuraminyl hydrolase, encoded by WP_000871487.1.
- D-galactopyranose 1-phosphate + H2O <=> L-Galactose + phosphate in the cytosol. beta-L-galactose-1-phosphate phosphohydrolase, encoded by WP_001296149.1.
- Dolichyl phosphate D-mannose, human liver homolog + 10 H2O <=> dolichyl phosphate(2-) + 10 H+ + 10 D-Mannose in the cytosol. Dolichyl-beta-D-mannosyl-phosphate dolichylphosphohydrolase, encoded by WP_001296506.1.
- ganglioside GM1 + H2O <=> N-Acetyl-D-galactosaminyl-1,4-beta-N-acetylneuraminyl-2,3-alpha-D- galactosyl-1,4-beta-D-glucosylceramide + D-Galactose in the cytosol. D-Galactosyl-N-acetyl-D-galactosaminyl-(N-acetylneuraminyl)-D- galactosyl-D-glucosylceramide galactohydrolase, encoded by A15W_RS18285.
- D-Galactosyl-1,4-beta-D-glucosyl-R + UDP-D-galactose(2-) <=> D-Galactosyl-1,3-beta-D-galactosyl-1,4-beta-D-glucosyl-R + H+ + UDP in the cytosol. UDP-alpha-D-galactose:D-galactosyl-(1->4)-beta-D-glucosyl-R 3-beta-galactosyltransferase, encoded by A15W_RS19610 or WP_000139678.1.

Genes: A15W_RS17960, WP_000347219.1, WP_000871487.1, WP_001296149.1, WP_001296506.1, A15W_RS18285, A15W_RS19610, WP_000139678.1

Subsystem: N-glycan degradation